Nucleotide interconversion in Paraclostridium bifermentans ATCC 19299
Subsystem of Clostridium bifermentans ATCC 19299 (qBioTurin/EpiCell_CDifficile), a genome-scale metabolic model of Paraclostridium bifermentans ATCC 19299. It holds 59 reactions and 34 genes.

1. 2,3-Cyclic UMP 3-nucleotidohydrolase
   2,3-cyclic UMP(1-) + H2O → 3-UMP(2-) + H+  (cytosol)
   Genes: g.208271.CDS.2832 or g.208271.CDS.1401 or g.208271.CDS.2411

2. 2,3-Cyclic CMP 3-nucleotidohydrolase
   2,3-Cyclic CMP + H2O → 3-cmp + H+  (cytosol)
   Genes: g.208271.CDS.2832 or g.208271.CDS.1401 or g.208271.CDS.2411

3. 2,3-Cyclic AMP 3-nucleotidohydrolase
   2,3-Cyclic AMP + H2O → 3-AMP(2-) + H+  (cytosol)
   Genes: g.208271.CDS.1401 or g.208271.CDS.2411 or g.208271.CDS.2832

4. 2,3-Cyclic GMP 3-nucleotidohydrolase
   2,3-Cyclic GMP + H2O → 3-GMP + H+  (cytosol)
   Genes: g.208271.CDS.2832 or g.208271.CDS.2411 or g.208271.CDS.1401

5. deoxycytidine kinase
   ATP + Deoxycytidine ⇌ ADP + dCMP + H+  (cytosol)

6. Cytidylate Kinase (dCMP), EC 2.7.4.13, 2.7.4.14, 2.7.4.25
   ATP + dCMP ⇌ ADP + dCDP  (cytosol)
   Genes: g.208271.CDS.3337

7. Nucleoside-Diphosphate Kinase (ATP:dCDP), EC 2.7.4.6
   ATP + dCDP ⇌ ADP + dCTP  (cytosol)

8. Adenylate Kinase, EC 2.7.4.3
   AMP + ATP ⇌ 2 ADP  (cytosol)
   Genes: g.208271.CDS.761

9. adenylate kinase (Inorganic triphosphate), EC 2.7.4.3
   AMP + triphosphate(5-) ⇌ ADP + Diphosphate  (cytosol)
   Genes: g.208271.CDS.761

10. ADPribose Diphosphatase, EC 3.6.1.13
   ADPribose + H2O → AMP + 2 H+ + alpha-D-Ribose 5-phosphate  (cytosol)
   Genes: g.208271.CDS.1287 or g.208271.CDS.1108

11. Adenylosuccinate Synthase, EC 6.3.4.4
   L-aspartate(1-) + GTP + IMP → N6-(1,2-Dicarboxyethyl)-AMP + GDP + 2 H+ + phosphate  (cytosol)
   Genes: g.208271.CDS.589

12. 3, 5-Bisphosphate Nucleotidase, EC 3.1.3.7, 3.1.3.97
   H2O + adenosine 3,5-bismonophosphate(4-) → AMP + phosphate  (cytosol)
   Genes: unknown gene

13. ATPcytidine 5-Phosphotransferase, EC 2.7.1.213, 2.7.1.48
   ATP + Cytidine → ADP + CMP + H+  (cytosol)
   Genes: g.208271.CDS.1361 or g.208271.CDS.393

14. cytidine kinase (GTP), EC 2.7.1.213, 2.7.1.48
   Cytidine + GTP → CMP + GDP + H+  (cytosol)
   Genes: g.208271.CDS.1361 or g.208271.CDS.393

15. Cytidylate Kinase (CMP), EC 2.7.4.14, 2.7.4.25
   ATP + CMP ⇌ ADP + CDP  (cytosol)
   Genes: g.208271.CDS.3337

16. Nucleoside-Diphosphate Kinase (ATP:CDP), EC 2.7.4.6
   ATP + CDP ⇌ ADP + CTP  (cytosol)

17. ribonucleoside-triphosphate reductase (CTP), EC 1.17.4.2
   CTP + Reduced thioredoxin → dCTP + H2O + Oxidized thioredoxin  (cytosol)
   Genes: g.208271.CDS.2281 or g.208271.CDS.825

18. Ribonucleoside-Diphosphate Reductase (CDP), EC 1.17.4.1
   CDP + Reduced thioredoxin → dCDP + H2O + Oxidized thioredoxin  (cytosol)
   Genes: g.208271.CDS.2748 and g.208271.CDS.2194 and unknown gene

19. Deoxyuridine Kinase (ATP:Deoxyuridine), EC 2.7.1.145, 2.7.1.21
   ATP + Deoxyuridine → ADP + dUMP + H+  (cytosol)
   Genes: g.208271.CDS.2557

20. ATP:dUMP Phosphotransferase
   ATP + dUMP ⇌ ADP + dUDP  (cytosol)
   Genes: g.208271.CDS.1190 or g.208271.CDS.2751

21. Nucleoside-Diphosphate Kinase (ATP:dUDP), EC 2.7.4.6
   ATP + dUDP ⇌ ADP + dUTP  (cytosol)

22. Deoxyuridine Phosphorylase, EC 2.4.2.1, 2.4.2.2, 2.4.2.3
   Deoxyuridine + phosphate ⇌ 2-Deoxy-D-ribose 1-phosphate + uracil  (cytosol)
   Genes: (g.208271.CDS.367 or g.208271.CDS.1418 or g.208271.CDS.2259) or (g.208271.CDS.1240 or g.208271.CDS.2354)

23. IMP Dehydrogenase, EC 1.1.1.205
   H2O + IMP + NAD+ → H+ + NADH + Xanthosine 5-phosphate  (cytosol)
   Genes: g.208271.CDS.2799 or g.208271.CDS.1034 or g.208271.CDS.19

24. GMP Synthase, EC 6.3.5.2
   ATP + L-glutamine + H2O + Xanthosine 5-phosphate → AMP + L-glutamate(1-) + GMP + 2 H+ + Diphosphate  (cytosol)
   Genes: g.208271.CDS.91

25. Guanylate Kinase (GMP:ATP), EC 2.7.4.8
   ATP + GMP ⇌ ADP + GDP  (cytosol)
   Genes: g.208271.CDS.2751 or g.208271.CDS.2751

26. guanylate kinase (GMPdATP), EC 2.7.4.8
   dATP + GMP ⇌ dADP + GDP  (cytosol)
   Genes: g.208271.CDS.2751

27. Nucleoside-Diphosphate Kinase (ATP:dADP), EC 2.7.4.6
   ATP + dADP ⇌ ADP + dATP  (cytosol)

28. ATP:AMP Phosphotransferase Ec:2.7.4.11
   ATP + dAMP(2-) ⇌ ADP + dADP  (cytosol)
   Genes: g.208271.CDS.761

29. 5-Nucleotidase (GMP), EC 3.1.3.5
   GMP + H2O → Guanosine + phosphate  (cytosol)

30. 5-Nucleotidase (XMP), EC 3.1.3.5
   H2O + Xanthosine 5-phosphate → phosphate + xanthosine  (cytosol)

31. Purine-Nucleoside Phosphorylase (Xanthosine), EC 2.4.2.-, 2.4.2.1
   phosphate + xanthosine ⇌ alpha-D-Ribose 1-phosphate + Xanthine  (cytosol)
   Genes: g.208271.CDS.1418 or g.208271.CDS.367 or g.208271.CDS.2259

32. Purine-Nucleoside Phosphorylase (Adenosine), EC 2.4.2.1
   Adenosine + phosphate ⇌ Adenine + alpha-D-Ribose 1-phosphate  (cytosol)
   Genes: g.208271.CDS.367 or g.208271.CDS.1418 or g.208271.CDS.2259

33. adenine deaminase, EC 3.5.4.2
   Adenine + H2O + H+ → Hypoxanthine + Ammonium  (cytosol)
   Genes: g.208271.CDS.3132 or g.208271.CDS.3334

34. hypoxanthine dehydrogenase, EC 1.17.1.4
   H2O + Hypoxanthine + NAD+ → H+ + NADH + Xanthine  (cytosol)
   Genes: g.208271.CDS.2217

35. Nucleoside-Diphosphate Kinase (ATP:GDP), EC 2.7.4.6
   ATP + GDP ⇌ ADP + GTP  (cytosol)

36. Nucleoside-Diphosphate Kinase (ATP:UDP), EC 2.7.4.6
   ATP + UDP ⇌ ADP + UTP  (cytosol)

37. CTP Synthase (NH3), EC 6.3.4.2
   ATP + Ammonium + UTP → ADP + CTP + 2 H+ + phosphate  (cytosol)

38. UTPcytidine 5-phosphotransferase
   Cytidine + UTP → CMP + H+ + UDP  (cytosol)
   Genes: g.208271.CDS.1361 or g.208271.CDS.393

39. ribonucleoside-triphosphate reductase (UTP), EC 1.17.4.2
   Reduced thioredoxin + UTP → dUTP + H2O + Oxidized thioredoxin  (cytosol)
   Genes: g.208271.CDS.825 or g.208271.CDS.2281

40. 5-Nucleotidase (AMP), EC 3.1.3.5
   AMP + H2O → Adenosine + phosphate  (cytosol)

41. Adenosine Kinase, EC 2.7.1.20, 2.7.1.74
   Adenosine + ATP → ADP + AMP + H+  (cytosol)
   Genes: g.208271.CDS.93

42. Ribonucleoside-Diphosphate Reductase (ADP), EC 1.17.4.1
   ADP + Reduced thioredoxin → dADP + H2O + Oxidized thioredoxin  (cytosol)
   Genes: unknown gene and g.208271.CDS.2194 and g.208271.CDS.2748

43. Ribonucleoside-Diphosphate Reductase (GDP), EC 1.17.4.1
   GDP + Reduced thioredoxin → dGDP + H2O + Oxidized thioredoxin  (cytosol)
   Genes: unknown gene and g.208271.CDS.2194 and g.208271.CDS.2748

44. Deoxyguanylate Kinase (dGMP:ATP), EC 2.7.4.12, 2.7.4.13, 2.7.4.8
   ATP + dGMP ⇌ ADP + dGDP  (cytosol)
   Genes: g.208271.CDS.2751 or g.208271.CDS.2751

45. Nucleoside-Diphosphate Kinase (ATP:dGDP), EC 2.7.4.6
   ATP + dGDP ⇌ ADP + dGTP  (cytosol)

46. Ribonucleoside-Diphosphate Reductase (UDP), EC 1.17.4.1
   Reduced thioredoxin + UDP → dUDP + H2O + Oxidized thioredoxin  (cytosol)
   Genes: unknown gene and g.208271.CDS.2194 and g.208271.CDS.2748

47. ribonucleoside-triphosphate reductase (ATP), EC 1.17.4.2
   ATP + Reduced thioredoxin → dATP + H2O + Oxidized thioredoxin  (cytosol)
   Genes: g.208271.CDS.2281 or g.208271.CDS.825

48. ribonucleoside-triphosphate reductase (GTP), EC 1.17.4.2
   GTP + Reduced thioredoxin → dGTP + H2O + Oxidized thioredoxin  (cytosol)
   Genes: g.208271.CDS.2281 or g.208271.CDS.825

49. Thymidine Kinase (ATP:Thymidine), EC 2.7.1.145, 2.7.1.21
   ATP + Thymidine → ADP + dTMP + H+  (cytosol)
   Genes: g.208271.CDS.2557

50. DTMP Kinase, EC 2.7.4.12, 2.7.4.13, 2.7.4.9
   ATP + dTMP → ADP + dTDP  (cytosol)
   Genes: g.208271.CDS.2182

51. Nucleoside-Diphosphate Kinase (ATP:dTDP), EC 2.7.4.6
   ATP + dTDP ⇌ ADP + dTTP  (cytosol)

52. UMP Kinase, EC 2.7.4.14, 2.7.4.22, 2.7.4.4
   ATP + UMP ⇌ ADP + UDP  (cytosol)
   Genes: g.208271.CDS.1190 or g.208271.CDS.761 or g.208271.CDS.2751

53. ITPcytidine 5-phosphotransferase
   Cytidine + ITP(3-) → CMP + H+ + IDP(3-)  (cytosol)
   Genes: g.208271.CDS.3337

54. Nucleoside-Diphosphate Kinase (ATP:IDP), EC 2.7.4.6
   ATP + IDP(3-) ⇌ ADP + ITP(3-)  (cytosol)

55. Deoxyadenosine Deaminase, EC 3.5.4.4
   2-deoxyadenosine + H2O + H+ → Deoxyinosine + Ammonium  (cytosol)
   Genes: g.208271.CDS.2457

56. Deoxyadenosine Kinase, EC 2.7.1.145, 2.7.1.74, 2.7.1.76
   ATP + 2-deoxyadenosine → ADP + dAMP(2-) + H+  (cytosol)
   Genes: (g.208271.CDS.248 or g.208271.CDS.852) and (g.208271.CDS.248 or g.208271.CDS.852)

57. 5-Nucleotidase (dAMP), EC 3.1.3.5, 3.1.3.89
   dAMP(2-) + H2O → 2-deoxyadenosine + phosphate  (cytosol)

58. 5-Nucleotidase (dGMP), EC 3.1.3.5, 3.1.3.89
   dGMP + H2O → Deoxyguanosine + phosphate  (cytosol)

59. ATP:Deoxyguanosine 5-Phosphotransferase
   ATP + Deoxyguanosine → ADP + dGMP + H+  (cytosol)
   Genes: ((g.208271.CDS.248 or g.208271.CDS.852) and (g.208271.CDS.852 or g.208271.CDS.248)) or (g.208271.CDS.852 or g.208271.CDS.248)

Genes: g.208271.CDS.2832, g.208271.CDS.1401, g.208271.CDS.2411, g.208271.CDS.3132, g.208271.CDS.3334, g.208271.CDS.761, g.208271.CDS.93, g.208271.CDS.1287, g.208271.CDS.1108, g.208271.CDS.589, g.208271.CDS.1361, g.208271.CDS.393, g.208271.CDS.3337, g.208271.CDS.2457, g.208271.CDS.248, g.208271.CDS.852, g.208271.CDS.2751, g.208271.CDS.2182, g.208271.CDS.2557, g.208271.CDS.367, g.208271.CDS.1418, g.208271.CDS.2259, g.208271.CDS.1240, g.208271.CDS.2354, g.208271.CDS.91, g.208271.CDS.2217, g.208271.CDS.2799, g.208271.CDS.1034, g.208271.CDS.19, g.208271.CDS.2194, g.208271.CDS.2748, g.208271.CDS.2281, g.208271.CDS.825, g.208271.CDS.1190